Ustilago Maydis Genome-Scale Metabolic Model (iAMB-RWTH-Aachen/Ustilago_maydis-GEM): phosphatidate biosynthesis (yeast)
Organism: Mycosarcoma maydis
3 reactions and 2 genes.

- dihydroxyacetone phosphate + oleoyl-CoA → 1-oleoyl-2-lyso-glycerone phosphate + coenzyme A in the cytoplasm. RXN-15044 (EC 2.3.1.42), no gene assigned.
- 1-oleoyl-2-lyso-glycerone phosphate + NADPH + H+ → 1-oleyl-2-lyso-phosphatidate + NADP+ in the cytoplasm. RXN-15046 (EC 1.1.1.101), no gene assigned.
- sn-glycerol 3-phosphate + oleoyl-CoA → 1-oleyl-2-lyso-phosphatidate + coenzyme A in the cytoplasm. RXNQT-4385 (EC 2.3.1.15), encoded by (um11014) or (um11632).

Genes: um11014, um11632